Starch and sucrose metabolism in Nostoc punctiforme (strain ATCC 29133 / PCC 73102)
Subsystem of Path2Models BMID000000140371, a genome-scale metabolic model of Nostoc punctiforme (strain ATCC 29133 / PCC 73102). It holds 24 reactions and 38 genes.
The model assigns no subsystems; reactions are grouped by the KEGG pathway of their KEGG reaction, so a group may be only a fragment of its pathway. Arrows are two-way because the pipeline did not curate directions.

1. sucrose alpha-glucohydrolase, EC 3.2.1.20, 3.2.1.21, 3.2.1.22, 3.2.1.26, 3.2.1.48
   sucrose + H2O <-> beta-D-fructofuranose + alpha-D-glucose  (intracellular)
   Genes: Npun_R2454

2. ATP:alpha-D-glucose 6-phosphotransferase, EC 2.7.1.1, 2.7.1.2
   H(+) + alpha-D-glucose 6-phosphate(2-) + ADP <-> ATP + alpha-D-glucose  (intracellular)
   Genes: Npun_R0329 or Npun_R0668 or Npun_R5075 or Npun_R1878

3. 1,4-alpha-D-Glucan glucohydrolase, EC 3.2.1.10, 3.2.1.3
   starch + H2O <-> starch + alpha-D-glucose  (intracellular)
   Genes: Npun_F1795 or Npun_R3102

4. 1,4-alpha-D-Glucan:1,4-alpha-D-glucan 6-alpha-D-(1,4-alpha-D-glucano)-transferase, EC 2.4.1.18
   linear maltodextrin <-> starch  (intracellular)
   Genes: Npun_R0164 or Npun_R1027 or Npun_R2048

5. 1,4-alpha-D-Glucan:orthophosphate alpha-D-glucosyltransferase, EC 2.4.1.1
   linear maltodextrin + alpha-D-glucose 1-phosphate(2-) <-> starch + phosphate  (intracellular)
   Genes: Npun_F5122

6. R09995
   alpha,alpha-trehalose <-> starch  (intracellular)
   Genes: Npun_F5705 or Npun_F5706 or Npun_R4708

7. maltose glucohydrolase, EC 3.2.1.20
   maltose + H2O <-> 2 alpha-D-glucose  (intracellular)
   Genes: Npun_R2454 or Npun_F5814

8. alpha-D-Glucose 6-phosphate phosphohydrolase, EC 3.1.3.9
   H2O + alpha-D-glucose 6-phosphate(2-) <-> phosphate + alpha-D-glucose  (intracellular)
   Genes: Npun_R0329 or Npun_R0668 or Npun_R1878 or Npun_R5075

9. ATP:D-fructose 6-phosphotransferase, EC 2.7.1.1, 2.7.1.4
   H(+) + ADP + beta-D-fructofuranose 6-phosphate(2-) <-> beta-D-fructofuranose + ATP  (intracellular)
   Genes: Npun_R4240

10. UDP-glucose:D-fructose 2-alpha-D-glucosyltransferase, EC 2.4.1.13
   H(+) + sucrose + UDP <-> beta-D-fructofuranose + UDP-D-glucose(2-)  (intracellular)
   Genes: Npun_F1876 or Npun_F4951

11. UTP:alpha-D-glucose-1-phosphate uridylyltransferase, EC 2.7.7.9
   H(+) + diphosphate(3-) + UDP-D-glucose(2-) <-> H(+) + UTP (3-) + alpha-D-glucose 1-phosphate(2-)  (intracellular)
   Genes: Npun_F1146 or MetaCyc_GJNP_1124_MONOMER

12. CTP:alpha-D-glucose-1-phosphate cytidylyltransferase, EC 2.7.7.33
   H(+) + diphosphate(3-) + CDP-D-glucose(2-) <-> H(+) + CTP(3-) + alpha-D-glucose 1-phosphate(2-)  (intracellular)
   Genes: Npun_R1080 or MetaCyc_GJNP_1058_MONOMER

13. ATP:alpha-D-glucose-1-phosphate adenylyltransferase, EC 2.7.7.27
   H(+) + ATP + alpha-D-glucose 1-phosphate(2-) <-> diphosphate(3-) + ADP-D-glucose  (intracellular)
   Genes: Npun_R6087 or MetaCyc_GJNP_5960_MONOMER

14. ADP-glucose:1,4-alpha-D-glucan 4-alpha-D-glucosyltransferase, EC 2.4.1.21
   linear maltodextrin + ADP <-> ADP-D-glucose + linear maltodextrin  (intracellular)
   Genes: Npun_F3799

15. 1,4-alpha-D-Glucan:1,4-alpha-D-glucan 4-alpha-D-glycosyltransferase, EC 2.4.1.25
   maltose <-> D-glucopyranose + linear maltodextrin  (intracellular)
   Genes: Npun_F5814 or Npun_R2454

16. alpha,alpha-trehalose glucohydrolase, EC 3.2.1.28
   alpha,alpha-trehalose + H2O <-> 2 D-glucopyranose  (intracellular)
   Genes: Npun_F5707

17. alpha-D-Glucose 1-phosphate 1,6-phosphomutase, EC 5.4.2.10, 5.4.2.2, 5.4.2.5, 5.4.2.6, 5.4.2.8
   alpha-D-glucose 6-phosphate(2-) <-> alpha-D-glucose 1-phosphate(2-)  (intracellular)
   Genes: MetaCyc_GJNP_4342_MONOMER

18. UDP-glucose:NAD+ 6-oxidoreductase, EC 1.1.1.22
   H2O + UDP-D-glucose(2-) + 2 NAD(+) <-> 3 H(+) + 2 NADH(2-) + UDP-alpha-D-glucuronate(3-)  (intracellular)
   Genes: Npun_R5160 or MetaCyc_GJNP_5034_MONOMER

19. UDP-glucuronate 4-epimerase, EC 5.1.3.6
   UDP-alpha-D-galacturonate <-> UDP-alpha-D-glucuronate(3-)  (intracellular)
   Genes: Npun_F1376

20. UDP-glucose:glycogen 4-alpha-D-glucosyltransferase, EC 2.4.1.12
   UDP + Cellulose <-> UDP-D-glucose(2-) + Cellulose  (intracellular)
   Genes: Npun_F1469 or Npun_F6500

21. UDP-glucose:D-fructose-6-phosphate 2-alpha-D-glucosyltransferase, EC 2.4.1.14
   H(+) + sucrose 6(F)-phosphate(2-) + UDP <-> UDP-D-glucose(2-) + beta-D-fructofuranose 6-phosphate(2-)  (intracellular)
   Genes: Npun_F4709 or MetaCyc_GJNP_4585_MONOMER or MetaCyc_GJNP_5367_MONOMER

22. alpha-D-Glucose 6-phosphate ketol-isomerase, EC 5.3.1.9
   beta-D-fructofuranose 6-phosphate(2-) <-> alpha-D-glucose 6-phosphate(2-)  (intracellular)
   Genes: Npun_F3925 or MetaCyc_GJNP_3796_MONOMER

23. beta-D-Glucose 1-phosphate 1,6-phosphomutase, EC 5.4.2.6
   beta-D-glucose 1-phosphate(2-) <-> beta-D-glucose 6-phosphate(2-)  (intracellular)
   Genes: MetaCyc_GJNP_1281_MONOMER

24. sucrose-6F-phosphate phosphohydrolase, EC 3.1.3.24
   sucrose + phosphate <-> sucrose 6(F)-phosphate(2-) + H2O  (intracellular)